Lysine metabolism in an organism or community that the file does not name
Subsystem of C1R06 (sirno/niche_expansion_data), a genome-scale metabolic model of an organism or community that the file does not name. It holds 16 reactions and 10 genes.
The model file names no subsystems; reactions are grouped by the subsystem or pathway that their identifiers have in BiGG, VMH, KEGG or MetaCyc, so a group may be only a fragment of its pathway.

reaction | equation | compartment | EC | gene rule | PMID
LYSMO: Lysine oxygenase | L-Lysine + O2 => CO2 + H+ + H2O + 5-Aminopentanamide | cytosol | 1.13.12.2 | - | -
APENTAMAH | H2O + 5-Aminopentanamide => 5-Aminopentanoate + Ammonia | cytosol | 3.5.1.30 | SEED_fig_6666666_304724_peg_3435 | -
APTNAT: 5-aminopentanoate:2-oxoglutarate aminotransferase | 2-Oxoglutarate + 5-Aminopentanoate <=> L-Glutamate + 5-Oxopentanoate | cytosol | 2.6.1.48 | SEED_fig_6666666_304724_peg_230 | -
AATA: 2 aminoadipate transaminase | L-Glutamate + 2 Oxoadipate <=> 2-Oxoglutarate + L 2 Aminoadipate | cytosol | 2.6.1.39 | - | -
DLYSOXGAT: D Lysine2 oxoglutarate aminotransferase | 2-Oxoglutarate + D-Lysine <=> D-Glutamate + 6-Amino-2-oxohexanoate | cytosol | - | - | -
AOXHEXCYCL: PPD2CSPp spontaneous cyclization reaction | 6-Amino-2-oxohexanoate <=> H2O + Delta1-Piperideine-2-carboxylate | cytosol | - | - | -
1PPDCRc: L PipecolateNADP 2 oxidoreductase | H+ + NADPH + Delta1-Piperideine-2-carboxylate => NADP+ + L-Pipecolate | cytosol | 1.5.1.21 | - | -
LPCOXc: L Pipecolateoxygen 1 6 oxidoreductase | O2 + L-Pipecolate => H+ + Hydrogen peroxide + 2,3,4,5-Tetrahydropyridine-2-carboxylate | cytosol | 1.5.3.7 | - | -
AADSACYCL: AAPSAS | H+ + H2O + 2,3,4,5-Tetrahydropyridine-2-carboxylate <=> L 2 Aminoadipate 6 semialdehyde | cytosol | 1.2.1.31, 1.4.1.18 | - | -
AASAD3: L-aminoadipate-semialdehyde dehydrogenase (NADH) | H2O + NAD+ + L 2 Aminoadipate 6 semialdehyde => 2 H+ + NADH + L 2 Aminoadipate | cytosol | 1.2.1.31 | - | -
OXPTNDH: Glutarate-semialdehyde:NAD+ oxidoreductase | H2O + NAD+ + 5-Oxopentanoate => 2 H+ + NADH + Glutarate | cytosol | 1.2.1.20 | SEED_fig_6666666_304724_peg_171 or SEED_fig_6666666_304724_peg_2776 or SEED_fig_6666666_304724_peg_3324 or SEED_fig_6666666_304724_peg_3459 | -
GLCOAS: Glutaryl-CoA synthetase | ATP + CoA + Glutarate => ADP + Phosphate + Glutaryl-CoA | cytosol | 6.2.1.6 | SEED_fig_6666666_304724_peg_3728 | -
GLUTCOADHc: Glutaryl-CoA dehydrogenase (citosol) | FAD + H+ + Glutaryl-CoA => Crotonoyl-CoA + CO2 + FADH2 | cytosol | 1.3.99.7 | SEED_fig_6666666_304724_peg_3326 | -
LYSRC: Lysine racemase | L-Lysine <=> D-Lysine | cytosol | 5.1.1.9 | - | -
OXOADLR: 2 Oxoadipatelipoamde 2 oxidoreductase decarboxylating and acceptor succinylating | H+ + 2 Oxoadipate + Lipoamide => CO2 + S-Glutaryldihydrolipoamide | cytosol | 1.2.4.2 | SEED_fig_6666666_304724_peg_3725 | -
GLCOASYNT: Glutaryl CoAdihydrolipoamide S succinyltransferase | CoA + S-Glutaryldihydrolipoamide => Dihydrolipoamide + Glutaryl-CoA | cytosol | 2.3.1.61 | SEED_fig_6666666_304724_peg_3724 | -

Genes: SEED_fig_6666666_304724_peg_3435, SEED_fig_6666666_304724_peg_230, SEED_fig_6666666_304724_peg_3728, SEED_fig_6666666_304724_peg_3724, SEED_fig_6666666_304724_peg_3326, SEED_fig_6666666_304724_peg_3725, SEED_fig_6666666_304724_peg_171, SEED_fig_6666666_304724_peg_2776, SEED_fig_6666666_304724_peg_3324, SEED_fig_6666666_304724_peg_3459